Pathway: Metabolic pathways - Clostridium botulinum F Langeland (part 5 of 5)
KEGG pathway cbf01100
Organism: Clostridium botulinum F Langeland (Prokaryotes > Bacteria > Clostridia > Clostridium)
Derived from the reference map by orthology, which does not show that the pathway is active here.

[Further reactions]
  Trimethylamine <=> Betaine. Acetyl phosphate + Trimethylamine + Thioredoxin disulfide + H2O <=> Betaine + Orthophosphate + Thioredoxin (R07228, EC 1.21.4.4). Catalysed by glycine/sarcosine/betaine reductase complex component A: grdA (CLI_1346); glycine/sarcosine/betaine reductase complex component C subunit alpha: grdD (CLI_1348); glycine/sarcosine/betaine reductase complex component C subunit beta: grdC (CLI_1347).
  Molybdoenzyme molybdenum cofactor <=> Cytidylyl molybdenum cofactor. Molybdoenzyme molybdenum cofactor + CTP <=> Cytidylyl molybdenum cofactor + Diphosphate (R11582, EC 2.7.7.76). Catalysed by molybdenum cofactor cytidylyltransferase: CLI_2899, CLI_2947.
  Dopamine <=> 3,4-Dihydroxyphenylacetaldehyde. Dopamine + H2O + Oxygen <=> 3,4-Dihydroxyphenylacetaldehyde + Ammonia + Hydrogen peroxide (R04300, EC 1.4.3.4). Catalysed by monoamine oxidase: CLI_1280.
  3-Methoxytyramine <=> 3-Methoxy-4-hydroxyphenylacetaldehyde. 3-Methoxytyramine + H2O + Oxygen <=> 3-Methoxy-4-hydroxyphenylacetaldehyde + Hydrogen peroxide + Ammonia (R04890, EC 1.4.3.4). Catalysed by monoamine oxidase: CLI_1280.
  Propanoate <=> Propanoyl phosphate. ATP + Propanoate <=> ADP + Propanoyl phosphate (R01353, EC 2.7.2.1). Catalysed by acetate kinase: ackA.
  D-Tagatose 6-phosphate <=> D-Tagatose 1,6-bisphosphate. D-Tagatose 6-phosphate + ATP <=> D-Tagatose 1,6-bisphosphate + ADP (R03236, EC 2.7.1.11). Catalysed by 6-phosphofructokinase 1: pfkA.
  D-Tagatose 1,6-bisphosphate <=> D-Glyceraldehyde 3-phosphate. D-Tagatose 1,6-bisphosphate <=> Glycerone phosphate + D-Glyceraldehyde 3-phosphate (R01069, EC 4.1.2.40). Catalysed by tagatose 1,6-diphosphate aldolase GatY/KbaY: CLI_2060.
  D-Tagatose 6-phosphate <=> D-Tagatose 1,6-bisphosphate. CTP + D-Tagatose 6-phosphate <=> CDP + D-Tagatose 1,6-bisphosphate (R03237, EC 2.7.1.11). Catalysed by 6-phosphofructokinase 1: pfkA.
  D-Tagatose 6-phosphate <=> D-Tagatose 1,6-bisphosphate. UTP + D-Tagatose 6-phosphate <=> UDP + D-Tagatose 1,6-bisphosphate (R03238, EC 2.7.1.11). Catalysed by 6-phosphofructokinase 1: pfkA.
  D-Tagatose 6-phosphate <=> D-Tagatose 1,6-bisphosphate. ITP + D-Tagatose 6-phosphate <=> IDP + D-Tagatose 1,6-bisphosphate (R03239, EC 2.7.1.11). Catalysed by 6-phosphofructokinase 1: pfkA.
  Glycerone <=> Glycerol. Glycerol + NAD+ <=> Glycerone + NADH + H+ (R01034, EC 1.1.1.6). Catalysed by glycerol dehydrogenase: dhaD (CLI_1062), CLI_2065.
  Agmatine <=> N-Carbamoylputrescine. Agmatine + H2O <=> N-Carbamoylputrescine + Ammonia (R01416, EC 3.5.3.12). Catalysed by agmatine deiminase: CLI_0979.
  4-Aminobutyraldehyde <=> 4-Aminobutanoate. 4-Aminobutyraldehyde + NADP+ + H2O <=> 4-Aminobutanoate + NADPH + H+ (R01986, EC 1.2.1.3). Catalysed by aldehyde dehydrogenase (NAD+): CLI_1188.
  4-Aminobutyraldehyde <=> 4-Aminobutanoate. 4-Aminobutyraldehyde + NAD+ + H2O <=> 4-Aminobutanoate + NADH + H+ (R02549, EC 1.2.1.3). Catalysed by aldehyde dehydrogenase (NAD+): CLI_1188.
  Putrescine <=> N-Acetylputrescine. Acetyl-CoA + Putrescine <=> CoA + N-Acetylputrescine (R01154, EC 2.3.1.57). Catalysed by diamine N-acetyltransferase: CLI_1256, bltD (CLI_1999).
  L-Noradrenaline <=> 3,4-Dihydroxymandelaldehyde. L-Noradrenaline + H2O + Oxygen <=> 3,4-Dihydroxymandelaldehyde + Ammonia + Hydrogen peroxide (R02532, EC 1.4.3.4). Catalysed by monoamine oxidase: CLI_1280.
  3,4-Dihydroxymandelaldehyde <=> L-Adrenaline. L-Adrenaline + H2O + Oxygen <=> 3,4-Dihydroxymandelaldehyde + Methylamine + Hydrogen peroxide (R02919, EC 1.4.3.4). Catalysed by monoamine oxidase: CLI_1280.
  L-Metanephrine <=> 3-Methoxy-4-hydroxyphenylglycolaldehyde. L-Metanephrine + H2O + Oxygen <=> 3-Methoxy-4-hydroxyphenylglycolaldehyde + Hydrogen peroxide + Methylamine (R04894, EC 1.4.3.4). Catalysed by monoamine oxidase: CLI_1280.
  3,4-Dihydroxymandelaldehyde <=> 3,4-Dihydroxyphenylethyleneglycol. 3,4-Dihydroxyphenylethyleneglycol + NAD+ <=> 3,4-Dihydroxymandelaldehyde + NADH + H+ (R04880, EC 1.1.1.1). Catalysed by acetaldehyde dehydrogenase / alcohol dehydrogenase: adhE.
  L-Normetanephrine <=> 3-Methoxy-4-hydroxyphenylglycolaldehyde. L-Normetanephrine + H2O + Oxygen <=> 3-Methoxy-4-hydroxyphenylglycolaldehyde + Ammonia + Hydrogen peroxide (R04893, EC 1.4.3.4). Catalysed by monoamine oxidase: CLI_1280.
  Creatinine <=> N-Methylhydantoin. Creatinine + H2O <=> N-Methylhydantoin + Ammonia (R02922, EC 3.5.4.21). Catalysed by cytosine/creatinine deaminase: codA.
  3'-Phosphoadenylyl sulfate <=> Adenylyl sulfate. 3'-Phosphoadenylyl sulfate + H2O <=> Adenylyl sulfate + Orthophosphate (R00508, EC 3.1.3.7). Catalysed by bifunctional oligoribonuclease and PAP phosphatase NrnA: CLI_2472.
  UDP-L-arabinose <=> UDP-L-arabinofuranose (R09009, EC 5.4.99.9). Catalysed by UDP-galactopyranose mutase: glf.
  sn-Glycerol 3-phosphate <=> Glycerone phosphate. sn-Glycerol 3-phosphate + NAD+ <=> Glycerone phosphate + NADH + H+ (R00842, EC 1.1.1.94). Catalysed by glycerol-3-phosphate dehydrogenase (NAD(P)+): CLI_2581.
  sn-Glycerol 3-phosphate <=> Glycerone phosphate. sn-Glycerol 3-phosphate + NADP+ <=> Glycerone phosphate + NADPH + H+ (R00844, EC 1.1.1.94). Catalysed by glycerol-3-phosphate dehydrogenase (NAD(P)+): CLI_2581.
  sn-Glycerol 3-phosphate <=> Glycerol. ATP + Glycerol <=> ADP + sn-Glycerol 3-phosphate (R00847, EC 2.7.1.30). Catalysed by glycerol kinase: glpK (CLI_2834).
  sn-Glycerol 3-phosphate <=> Glycerone phosphate. sn-Glycerol 3-phosphate + FAD <=> Glycerone phosphate + FADH2 (R00848, EC 1.1.5.3). Catalysed by glycerol-3-phosphate dehydrogenase: CLI_1159, CLI_2294.
  1,2-Diacyl-sn-glycerol <=> Phosphatidate. ATP + 1,2-Diacyl-sn-glycerol <=> ADP + Phosphatidate (R02240, EC 2.7.1.107). Catalysed by diacylglycerol kinase (ATP): CLI_3000.
  1,2-Diacyl-sn-glycerol <=> 3-D-Glucosyl-1,2-diacylglycerol. UDP-glucose + 1,2-Diacyl-sn-glycerol <=> UDP + 3-D-Glucosyl-1,2-diacylglycerol (R02689, EC 2.4.1.315). Catalysed by processive 1,2-diacylglycerol beta-glucosyltransferase: CLI_0182.
  3-D-Glucosyl-1,2-diacylglycerol <=> Diglucosyldiacylglycerol. 3-D-Glucosyl-1,2-diacylglycerol + UDP-glucose <=> Diglucosyldiacylglycerol + UDP (R04377, EC 2.4.1.315). Catalysed by processive 1,2-diacylglycerol beta-glucosyltransferase: CLI_0182.
  Diglucosyldiacylglycerol <=> Glycerophosphoglycoglycerolipid. Phosphatidylglycerol + Diglucosyldiacylglycerol <=> 1,2-Diacyl-sn-glycerol + Glycerophosphoglycoglycerolipid (R05081, EC 2.7.8.20). Catalysed by lipoteichoic acid synthase: CLI_0674, CLI_2917.
  alpha-Kojibiosyldiacylglycerol <=> Glycerophosphoglycoglycerolipid. Phosphatidylglycerol + alpha-Kojibiosyldiacylglycerol <=> 1,2-Diacyl-sn-glycerol + Glycerophosphoglycoglycerolipid (R10849, EC 2.7.8.20). Catalysed by lipoteichoic acid synthase: CLI_0674, CLI_2917.
  N-Acetyl-D-glucosamine 6-phosphate <=> D-Glucosamine 6-phosphate. N-Acetyl-D-glucosamine 6-phosphate + H2O <=> D-Glucosamine 6-phosphate + Acetate (R02059, EC 3.5.1.25). Catalysed by N-acetylglucosamine-6-phosphate deacetylase: nagA (CLI_2884).
  N-Acetyl-D-glucosamine 6-phosphate <=> N-Acetylmuramic acid 6-phosphate. (R)-Lactate + N-Acetyl-D-glucosamine 6-phosphate <=> N-Acetylmuramic acid 6-phosphate + H2O (R08555, EC 4.2.1.126). Catalysed by N-acetylmuramic acid 6-phosphate etherase: CLI_1443.
  Taurocholate <=> Cholic acid. Taurocholate + H2O <=> Cholic acid + Taurine (R02797, EC 3.5.1.24). Catalysed by choloylglycine hydrolase: CLI_2250.
  Glycocholate <=> Cholic acid. Glycocholate + H2O <=> Cholic acid + Glycine (R05835, EC 3.5.1.24). Catalysed by choloylglycine hydrolase: CLI_2250.
  CDP-diacylglycerol <=> Phosphatidylglycerophosphate. CDP-diacylglycerol + sn-Glycerol 3-phosphate <=> CMP + Phosphatidylglycerophosphate (R01801, EC 2.7.8.5). Catalysed by CDP-diacylglycerol---glycerol-3-phosphate 3-phosphatidyltransferase: CLI_1105, pgsA (CLI_2461).
  Cardiolipin <=> Phosphatidylglycerol. 2 Phosphatidylglycerol <=> Cardiolipin + Glycerol (R07390, EC 2.7.8.-). Catalysed by cardiolipin synthase A/B: cls (CLI_2739).
  D-Glucose 6-phosphate <=> D-Glucose. ATP + D-Glucose <=> ADP + D-Glucose 6-phosphate (R00299, EC 2.7.1.2). Catalysed by glucokinase: CLI_1683.
  D-Glucose 6-phosphate <=> D-Fructose 6-phosphate (R00771, EC 5.3.1.9). Catalysed by glucose-6-phosphate isomerase: pgi.
  Cys-Gly <=> Glycine + L-Cysteine. Cys-Gly + H2O <=> L-Cysteine + Glycine (R00899, EC 3.4.13.-). Catalysed by dipeptidase D: pepD-1 (CLI_1484), pepD-2 (CLI_2281), pepD-3 (CLI_2923).
  R-S-Cysteinylglycine <=> S-Substituted L-cysteine. R-S-Cysteinylglycine + H2O <=> S-Substituted L-cysteine + Glycine (R04951, EC 3.4.13.-). Catalysed by dipeptidase D: pepD-1, pepD-2, pepD-3.
  L-Fuculose 1-phosphate <=> Glycerone phosphate. L-Fuculose 1-phosphate <=> Glycerone phosphate + (S)-Lactaldehyde (R02262, EC 4.1.2.17). Catalysed by L-fuculose-phosphate aldolase: CLI_1355.
  Nitroalkane <=> Nitrite. Ethylnitronate + Oxygen + Reduced FMN <=> Acetaldehyde + Nitrite + FMN + H2O (R00025, EC 1.13.12.16). Catalysed by nitronate monooxygenase: CLI_3831.
  Peptide <=> L-Proline. Peptide + H2O <=> L-Proline + Peptide (R00135, EC 3.4.11.5). Catalysed by proline iminopeptidase: pepIP (CLI_2096).
  4-Hydroxy-2-oxoglutarate <=> Glyoxylate. 4-Hydroxy-2-oxoglutarate <=> Pyruvate + Glyoxylate (R00470, EC 4.1.3.42). Catalysed by 2-dehydro-3-deoxyphosphogluconate aldolase / (4S)-4-hydroxy-2-oxoglutarate aldolase: eda.
  L-Asparagine <=> L-Aspartate. ATP + L-Aspartate + Ammonia <=> AMP + Diphosphate + L-Asparagine (R00483, EC 6.3.1.1). Catalysed by aspartate--ammonia ligase: asnA (CLI_1585).
  L-Asparagine <=> L-Aspartate. L-Asparagine + H2O <=> L-Aspartate + Ammonia (R00485, EC 3.5.1.1). Catalysed by L-asparaginase: ansA (CLI_2578).
  ITP <=> IMP. ITP + H2O <=> IMP + Diphosphate (R00720, EC 3.6.1.66). Catalysed by XTP/dITP diphosphohydrolase: CLI_3432.
  Ethanol <=> Acetaldehyde. Ethanol + NAD+ <=> Acetaldehyde + NADH + H+ (R00754, EC 1.1.1.1). Catalysed by acetaldehyde dehydrogenase / alcohol dehydrogenase: adhE.
  Maltose 6'-phosphate <=> D-Glucose 6-phosphate. H2O + Maltose 6'-phosphate <=> D-Glucose + D-Glucose 6-phosphate (R00838, EC 3.2.1.122). Catalysed by maltose-6'-phosphate glucosidase: glvA-2, glvA-3.
  D-Sorbitol <=> D-Fructose. D-Sorbitol + NAD+ <=> D-Fructose + NADH + H+ (R00875, EC 1.1.1.14). Catalysed by L-iditol 2-dehydrogenase: CLI_2190, CLI_3601.
  D-Ribose <=> D-Ribose 5-phosphate. ATP + D-Ribose <=> ADP + D-Ribose 5-phosphate (R01051, EC 2.7.1.15). Catalysed by ribokinase: rbsK (CLI_1646).
  ADP-ribose <=> D-Ribose 5-phosphate. ADP-ribose + H2O <=> AMP + D-Ribose 5-phosphate (R01054, EC 3.6.1.13, 3.6.1.-). Catalysed by ADP-ribose diphosphatase: CLI_0558, CLI_1871.
  Butanal <=> Butanoyl-CoA. Butanal + CoA + NAD+ <=> Butanoyl-CoA + NADH + H+ (R01172, EC 1.2.1.10). Catalysed by acetaldehyde dehydrogenase (acetylating): eutE; acetaldehyde dehydrogenase / alcohol dehydrogenase: adhE.
  Butanoylphosphate <=> Butanoyl-CoA. Butanoyl-CoA + Orthophosphate <=> CoA + Butanoylphosphate (R01174, EC 2.3.1.19). Catalysed by phosphate butyryltransferase: CLI_3178, ptb (CLI_3609).
  O-Acetyl-L-homoserine <=> L-Homocysteine. O-Acetyl-L-homoserine + Hydrogen sulfide <=> L-Homocysteine + Acetate (R01287, EC 2.5.1.49). Catalysed by O-acetylhomoserine (thiol)-lyase: CLI_1940.
  2-Oxosuccinamate <=> Oxaloacetate. 2-Oxosuccinamate + H2O <=> Oxaloacetate + Ammonia (R00348, EC 3.5.1.3). Catalysed by omega-amidase: CLI_1816.
  Phenyllactate <=> Phenylpyruvate. Phenyllactate + NAD+ <=> Phenylpyruvate + NADH + H+ (R01370, EC 1.1.1.110). Catalysed by aromatic 2-oxoacid reductase: ldhA-2 (CLI_3454).
  5-Methylcytosine <=> Thymine. 5-Methylcytosine + H2O <=> Thymine + Ammonia (R01411, EC 3.5.4.1). Catalysed by cytosine/creatinine deaminase: codA.
  Cob(I)alamin <=> Cobamide coenzyme. ATP + Cob(I)alamin <=> Triphosphate + Cobamide coenzyme (R01492, EC 2.5.1.17). Catalysed by cob(I)alamin adenosyltransferase: cobO.
  Deoxycytidine <=> dCMP. dCMP + H2O <=> Deoxycytidine + Orthophosphate (R01664, EC 3.1.3.5). Catalysed by 5'/3'-nucleotidase: surE.
  Butanoylphosphate <=> Butanoic acid. ATP + Butanoic acid <=> ADP + Butanoylphosphate (R01688, EC 2.7.2.7). Catalysed by butyrate kinase: buk-1 (CLI_3608), buk-2 (CLI_3610).
  Butanoic acid <=> Butanoyl-CoA. Butanoyl-CoA + Acetate <=> Butanoic acid + Acetyl-CoA (R01179, EC 2.8.3.8). Catalysed by acetate CoA/acetoacetate CoA-transferase alpha subunit: CLI_2897; acetate CoA/acetoacetate CoA-transferase beta subunit: CLI_2898.
  (R)-S-Lactoylglutathione <=> (R)-Lactate. (R)-S-Lactoylglutathione + H2O <=> Glutathione + (R)-Lactate (R01736, EC 3.1.2.6). Catalysed by hydroxyacylglutathione hydrolase: CLI_3116.
  O-Acetyl-L-homoserine <=> L-Homoserine. Acetyl-CoA + L-Homoserine <=> CoA + O-Acetyl-L-homoserine (R01776, EC 2.3.1.31). Catalysed by homoserine O-succinyltransferase/O-acetyltransferase: metA.
  O-Acetyl-L-homoserine <=> L-Homocysteine. O-Acetyl-L-homoserine + Thiosulfate + Thioredoxin + H+ <=> L-Homocysteine + Sulfite + Thioredoxin disulfide + Acetate (R02026). Catalysed by O-acetylhomoserine (thiol)-lyase: CLI_1940.
  Imidazole-4-acetaldehyde <=> Imidazole-4-acetate. Imidazole-4-acetaldehyde + NAD+ + H2O <=> Imidazole-4-acetate + NADH + H+ (R04065, EC 1.2.1.3). Catalysed by aldehyde dehydrogenase (NAD+): CLI_1188.
  N-Methylhistamine <=> Methylimidazole acetaldehyde. N-Methylhistamine + H2O + Oxygen <=> Methylimidazole acetaldehyde + Ammonia + Hydrogen peroxide (R04674, EC 1.4.3.4). Catalysed by monoamine oxidase: CLI_1280.
  (S)-Lactaldehyde <=> Methylglyoxal. (S)-Lactaldehyde + NADP+ <=> Methylglyoxal + NADPH + H+ (R02260, EC 1.1.1.283). Catalysed by methylglyoxal/glyoxal reductase: CLI_1068.
  (S)-Lactaldehyde <=> Methylglyoxal. (S)-Lactaldehyde + NAD+ <=> Methylglyoxal + NADH + H+ (R10715, EC 1.1.1.6). Catalysed by glycerol dehydrogenase: dhaD, CLI_2065.
  Nicotinamide-beta-riboside <=> Nicotinamide. Nicotinamide-beta-riboside + Orthophosphate <=> Nicotinamide + alpha-D-Ribose 1-phosphate (R02294, EC 2.4.2.1). Catalysed by purine-nucleoside phosphorylase: punA.
  Nicotinamide-beta-riboside <=> Nicotinamide D-ribonucleotide. Nicotinamide D-ribonucleotide + H2O <=> Nicotinamide-beta-riboside + Orthophosphate (R02323, EC 3.1.3.5). Catalysed by 5'/3'-nucleotidase: surE.
  Nicotinamide D-ribonucleotide <=> NAD+. NAD+ + H2O <=> AMP + Nicotinamide D-ribonucleotide (R00103, EC 3.6.1.22). Catalysed by NAD+ diphosphatase: CLI_0053.
  Nicotinamide D-ribonucleotide <=> NAD+. ATP + Nicotinamide D-ribonucleotide <=> Diphosphate + NAD+ (R00137, EC 2.7.7.18). Catalysed by nicotinate-nucleotide adenylyltransferase: nadD.
  Deoxycytidine <=> Deoxyuridine. Deoxycytidine + H2O <=> Deoxyuridine + Ammonia (R02485, EC 3.5.4.5). Catalysed by cytidine deaminase: CLI_0326, cdd.
  Deoxyuridine <=> dUMP. ATP + Deoxyuridine <=> ADP + dUMP (R02099, EC 2.7.1.21). Catalysed by thymidine kinase: tdk.
  Deoxyuridine <=> dUMP. dUMP + H2O <=> Deoxyuridine + Orthophosphate (R02102, EC 3.1.3.5). Catalysed by 5'/3'-nucleotidase: surE.
  Deoxyuridine <=> Uracil. Deoxyuridine + Orthophosphate <=> Uracil + 2-Deoxy-D-ribose 1-phosphate (R02484, EC 2.4.2.2, 2.4.2.1). Catalysed by pyrimidine-nucleoside phosphorylase: pdp; purine-nucleoside phosphorylase: punA.
  (R)-S-Lactoylglutathione <=> Methylglyoxal. (R)-S-Lactoylglutathione <=> Glutathione + Methylglyoxal (R02530, EC 4.4.1.5). Catalysed by lactoylglutathione lyase: CLI_1610, CLI_2228.
  beta-D-Fructose 6-phosphate <=> alpha-D-Glucose 6-phosphate. alpha-D-Glucose 6-phosphate <=> beta-D-Fructose 6-phosphate (R02740, EC 5.3.1.9). Catalysed by glucose-6-phosphate isomerase: pgi.
  2-Deoxy-D-ribose 5-phosphate <=> D-Glyceraldehyde 3-phosphate. 2-Deoxy-D-ribose 5-phosphate <=> D-Glyceraldehyde 3-phosphate + Acetaldehyde (R01066, EC 4.1.2.4). Catalysed by deoxyribose-phosphate aldolase: deoC (CLI_1645).
  2-Deoxy-D-ribose 5-phosphate <=> Deoxyribose. 2-Deoxy-D-ribose 5-phosphate + ADP <=> Deoxyribose + ATP (R02750, EC 2.7.1.15, 2.7.1.229). Catalysed by ribokinase: rbsK.
  3-Oxoacyl-[acyl-carrier protein] <=> (3R)-3-Hydroxyacyl-[acyl-carrier protein]. (3R)-3-Hydroxyacyl-[acyl-carrier protein] + NADP+ <=> 3-Oxoacyl-[acyl-carrier protein] + NADPH + H+ (R02767, EC 1.1.1.100). Catalysed by 3-oxoacyl-[acyl-carrier protein] reductase: fabG-1, fabG.
  (3R)-3-Hydroxyacyl-[acyl-carrier protein] <=> trans-2,3-Dehydroacyl-[acyl-carrier protein]. (3R)-3-Hydroxyacyl-[acyl-carrier protein] <=> trans-2,3-Dehydroacyl-[acyl-carrier protein] + H2O (R10208, EC 4.2.1.59). Catalysed by 3-hydroxyacyl-[acyl-carrier-protein] dehydratase: fabZ.
  UDP-N-acetylmuramoyl-L-alanine <=> UDP-N-acetylmuramoyl-L-alanyl-D-glutamate. ATP + UDP-N-acetylmuramoyl-L-alanine + D-Glutamate <=> ADP + Orthophosphate + UDP-N-acetylmuramoyl-L-alanyl-D-glutamate (R02783, EC 6.3.2.9). Catalysed by UDP-N-acetylmuramoylalanine--D-glutamate ligase: murD (CLI_3724).
  UDP-N-acetylmuramoyl-L-alanyl-gamma-D-glutamyl-L-lysine <=> UDPMurNAc(oyl-L-Ala-D-gamma-Glu-L-Lys-D-Ala-D-Ala). ATP + UDP-N-acetylmuramoyl-L-alanyl-gamma-D-glutamyl-L-lysine + D-Alanyl-D-alanine <=> ADP + Orthophosphate + UDPMurNAc(oyl-L-Ala-D-gamma-Glu-L-Lys-D-Ala-D-Ala) (R04573, EC 6.3.2.10). Catalysed by UDP-N-acetylmuramoyl-tripeptide--D-alanyl-D-alanine ligase: murF.
  UDPMurNAc(oyl-L-Ala-D-gamma-Glu-L-Lys-D-Ala-D-Ala) <=> MurAc(oyl-L-Ala-D-gamma-Glu-L-Lys-D-Ala-D-Ala)-diphospho-undecaprenol. UDPMurNAc(oyl-L-Ala-D-gamma-Glu-L-Lys-D-Ala-D-Ala) + di-trans,poly-cis-Undecaprenyl phosphate <=> UMP + MurAc(oyl-L-Ala-D-gamma-Glu-L-Lys-D-Ala-D-Ala)-diphospho-undecaprenol (R05629, EC 2.7.8.13). Catalysed by phospho-N-acetylmuramoyl-pentapeptide-transferase: mraY-1, mraY-2.
  MurAc(oyl-L-Ala-D-gamma-Glu-L-Lys-D-Ala-D-Ala)-diphospho-undecaprenol <=> Undecaprenyl-diphospho-N-acetylmuramoyl-(N-acetylglucosamine)-L-alanyl-gamma-D-glutamyl-L-lysyl-D-alanyl-D-alanine. MurAc(oyl-L-Ala-D-gamma-Glu-L-Lys-D-Ala-D-Ala)-diphospho-undecaprenol + UDP-N-acetyl-alpha-D-glucosamine <=> Undecaprenyl-diphospho-N-acetylmuramoyl-(N-acetylglucosamine)-L-alanyl-gamma-D-glutamyl-L-lysyl-D-alanyl-D-alanine + UDP (R05662, EC 2.4.1.227). Catalysed by UDP-N-acetylglucosamine--N-acetylmuramyl-(pentapeptide) pyrophosphoryl-undecaprenol N-acetylglucosamine transferase: murG.
  Undecaprenyl-diphospho-N-acetylmuramoyl-(N-acetylglucosamine)-L-alanyl-gamma-D-glutamyl-L-lysyl-D-alanyl-D-alanine <=> Undecaprenyl-diphospho-N-acetylmuramoyl-(N-acetylglucosamine)-L-alanyl-D-isoglutaminyl-L-lysyl-D-alanyl-D-alanine. ATP + Undecaprenyl-diphospho-N-acetylmuramoyl-(N-acetylglucosamine)-L-alanyl-gamma-D-glutamyl-L-lysyl-D-alanyl-D-alanine + Ammonia <=> ADP + Orthophosphate + Undecaprenyl-diphospho-N-acetylmuramoyl-(N-acetylglucosamine)-L-alanyl-D-isoglutaminyl-L-lysyl-D-alanyl-D-alanine (R05030, EC 6.3.5.13). Catalysed by lipid II isoglutaminyl synthase (glutamine-hydrolysing): CLI_0485; lipid II isoglutaminyl synthase (glutamine-hydrolysing): CLI_0486.
  XTP <=> Xanthosine 5'-phosphate. XTP + H2O <=> Xanthosine 5'-phosphate + Diphosphate (R02720, EC 3.6.1.66). Catalysed by XTP/dITP diphosphohydrolase: CLI_3432.
  5-Hydroxyindoleacetaldehyde <=> Serotonin. Serotonin + H2O + Oxygen <=> 5-Hydroxyindoleacetaldehyde + Ammonia + Hydrogen peroxide (R02908, EC 1.4.3.4). Catalysed by monoamine oxidase: CLI_1280.
  Pantetheine <=> Pantetheine 4'-phosphate. ATP + Pantetheine <=> ADP + Pantetheine 4'-phosphate (R02971, EC 2.7.1.33). Catalysed by type III pantothenate kinase: CLI_3731.
  3-Mercaptolactate <=> Mercaptopyruvate. 3-Mercaptolactate + NAD+ <=> Mercaptopyruvate + NADH + H+ (R03104, EC 1.1.1.27). Catalysed by L-lactate dehydrogenase: ldh.
  UDP-N-acetylmuramoyl-L-alanine <=> UDP-N-acetylmuramate. ATP + UDP-N-acetylmuramate + L-Alanine <=> ADP + Orthophosphate + UDP-N-acetylmuramoyl-L-alanine (R03193, EC 6.3.2.8). Catalysed by UDP-N-acetylmuramate--alanine ligase: murC (CLI_3768).
  4-Trimethylammoniobutanal <=> 4-Trimethylammoniobutanoate. 4-Trimethylammoniobutanal + NAD+ + H2O <=> 4-Trimethylammoniobutanoate + NADH + H+ (R03283, EC 1.2.1.3). Catalysed by aldehyde dehydrogenase (NAD+): CLI_1188.
  Pseudouridine <=> Pseudouridine 5'-phosphate. ATP + Pseudouridine <=> ADP + Pseudouridine 5'-phosphate (R03315, EC 2.7.1.83). Catalysed by pseudouridine kinase: CLI_1250.
  (R)-3-(4-Hydroxyphenyl)lactate <=> 3-(4-Hydroxyphenyl)pyruvate. (R)-3-(4-Hydroxyphenyl)lactate + NAD+ <=> 3-(4-Hydroxyphenyl)pyruvate + NADH + H+ (R03337, EC 1.1.1.110). Catalysed by aromatic 2-oxoacid reductase: ldhA-2.
  3'-AMP <=> Adenosine. 3'-AMP + H2O <=> Adenosine + Orthophosphate (R01562, EC 3.1.3.6). Catalysed by 5'/3'-nucleotidase: surE.
  3'-UMP <=> Uridine. 3'-UMP + H2O <=> Uridine + Orthophosphate (R01877, EC 3.1.3.6). Catalysed by 5'/3'-nucleotidase: surE.
  Butanal <=> 1-Butanol. Butanal + NADH + H+ <=> 1-Butanol + NAD+ (R03544, EC 1.1.1.-). Catalysed by butanol dehydrogenase: CLI_1505.
  Butanal <=> 1-Butanol. Butanal + NADPH + H+ <=> 1-Butanol + NADP+ (R03545, EC 1.1.1.-). Catalysed by butanol dehydrogenase: CLI_1505.
  Carbamate <=> Carbamoyl phosphate. ATP + Carbamate <=> ADP + Carbamoyl phosphate (R01395, EC 2.7.2.2, 6.3.5.5). Catalysed by carbamate kinase: arcC; carbamoyl-phosphate synthase large subunit: carB; carbamoyl-phosphate synthase small subunit: carA.
  D-Allose 6-phosphate <=> D-Allulose 6-phosphate (R09030, EC 5.3.1.6). Catalysed by ribose 5-phosphate isomerase B: rpiB.
  Selenophosphoric acid <=> L-Selenocysteinyl-tRNA(Sec). L-Seryl-tRNA(Sec) + Selenophosphoric acid <=> L-Selenocysteinyl-tRNA(Sec) + Orthophosphate (R08219, EC 2.9.1.1). Catalysed by L-seryl-tRNA(Ser) seleniumtransferase: selA (CLI_3030).
  Aminoacetone <=> Methylglyoxal. Aminoacetone + H2O + Oxygen <=> Methylglyoxal + Ammonia + Hydrogen peroxide (R02529, EC 1.4.3.4). Catalysed by monoamine oxidase: CLI_1280.
  Glutaminyl-tRNA <=> L-Glutamyl-tRNA(Gln). Glutaminyl-tRNA + L-Glutamate + Orthophosphate + ADP <=> L-Glutamyl-tRNA(Gln) + L-Glutamine + ATP + H2O (R03905, EC 6.3.5.7). Catalysed by aspartyl-tRNA(Asn)/glutamyl-tRNA(Gln) amidotransferase subunit A: gatA (CLI_3437); aspartyl-tRNA(Asn)/glutamyl-tRNA(Gln) amidotransferase subunit B: gatB (CLI_3436); aspartyl-tRNA(Asn)/glutamyl-tRNA(Gln) amidotransferase subunit C: gatC (CLI_3438).
  L-Glutamyl-tRNA(Gln) <=> L-Glutamate. ATP + L-Glutamate + tRNA(Gln) <=> AMP + Diphosphate + L-Glutamyl-tRNA(Gln) (R03651, EC 6.1.1.24). Catalysed by nondiscriminating glutamyl-tRNA synthetase: gltX.
  3'-CMP <=> Cytidine. 3'-CMP + H2O <=> Cytidine + Orthophosphate (R02370, EC 3.1.3.6). Catalysed by 5'/3'-nucleotidase: surE.
  2-Methylbut-2-enoyl-CoA <=> (S)-2-Methylbutanoyl-CoA. (S)-2-Methylbutanoyl-CoA + Acceptor <=> 2-Methylbut-2-enoyl-CoA + Reduced acceptor (R03172, EC 1.3.8.1). Catalysed by butyryl-CoA dehydrogenase: bcd.
  O-1-Alk-1-enyl-2-acyl-sn-glycero-3-phosphoethanolamine <=> 1-Alkenyl-2-acylglycerol. O-1-Alk-1-enyl-2-acyl-sn-glycero-3-phosphoethanolamine + H2O <=> 1-Alkenyl-2-acylglycerol + Ethanolamine phosphate (R07381, EC 3.1.4.3). Catalysed by phospholipase C: CLI_2699.
  Phenylpropanoate <=> trans-Cinnamate. Phenylpropanoate + NAD+ <=> trans-Cinnamate + NADH + H+ (R02252, EC 1.3.1.31). Catalysed by 2-enoate reductase: enr (CLI_2212).
  5-Hydroxyindoleacetaldehyde <=> 5-Hydroxyindoleacetate. 5-Hydroxyindoleacetaldehyde + NAD+ + H2O <=> 5-Hydroxyindoleacetate + H+ + NADH (R04903, EC 1.2.1.3). Catalysed by aldehyde dehydrogenase (NAD+): CLI_1188.
  5-Hydroxykynurenamine <=> 4,6-Dihydroxyquinoline. 5-Hydroxykynurenamine + H2O + Oxygen <=> 4,6-Dihydroxyquinoline + Ammonia + Hydrogen peroxide + H2O (R04908, EC 1.4.3.4). Catalysed by monoamine oxidase: CLI_1280.
  L-Selenocystathionine <=> Selenohomocysteine. L-Selenocystathionine + H2O <=> Selenohomocysteine + Ammonia + Pyruvate (R04941, EC 4.4.1.13). Catalysed by cysteine-S-conjugate beta-lyase: metC; cysteine-S-conjugate beta-lyase: CLI_1497, CLI_2030.
  Selenohomocysteine <=> L-Selenomethionine. Selenohomocysteine + 5-Methyltetrahydropteroyltri-L-glutamate <=> L-Selenomethionine + Tetrahydropteroyltri-L-glutamate (R09365, EC 2.1.1.13). Catalysed by 5-methyltetrahydrofolate--homocysteine methyltransferase: CLI_1701.
  L-Selenomethionine <=> Methaneselenol. L-Selenomethionine + H2O <=> Methaneselenol + Ammonia + 2-Oxobutanoate (R04770, EC 4.4.1.11). Catalysed by methionine-gamma-lyase: megL.
  L-Selenomethionine <=> Selenomethionyl-tRNA(Met). ATP + L-Selenomethionine + tRNA(Met) <=> AMP + Diphosphate + Selenomethionyl-tRNA(Met) (R04773, EC 6.1.1.10). Catalysed by methionyl-tRNA synthetase: metG (CLI_0132).
  Guanosine 3'-phosphate <=> Guanosine. Guanosine 3'-phosphate + H2O <=> Guanosine + Orthophosphate (R02148, EC 3.1.3.6). Catalysed by 5'/3'-nucleotidase: surE.
  trans-3-Chloroacrylic acid <=> trans-3-Chloroallyl aldehyde. trans-3-Chloroallyl aldehyde + H2O <=> trans-3-Chloroacrylic acid + 2 H+ (R05237, EC 1.2.1.3). Catalysed by aldehyde dehydrogenase (NAD+): CLI_1188.
  trans-3-Chloroallyl aldehyde <=> trans-3-Chloro-2-propene-1-ol. trans-3-Chloro-2-propene-1-ol + NAD+ <=> trans-3-Chloroallyl aldehyde + NADH + H+ (R05233, EC 1.1.1.1). Catalysed by acetaldehyde dehydrogenase / alcohol dehydrogenase: adhE.
  cis-3-Chloroacrylic acid <=> cis-3-Chloroallyl aldehyde. cis-3-Chloroallyl aldehyde + H2O <=> cis-3-Chloroacrylic acid + 2 H+ (R05238, EC 1.2.1.3). Catalysed by aldehyde dehydrogenase (NAD+): CLI_1188.
  cis-3-Chloroallyl aldehyde <=> cis-3-Chloro-2-propene-1-ol. cis-3-Chloro-2-propene-1-ol + NAD+ <=> cis-3-Chloroallyl aldehyde + NADH + H+ (R05234, EC 1.1.1.1). Catalysed by acetaldehyde dehydrogenase / alcohol dehydrogenase: adhE.
  Chloroacetic acid <=> Chloroacetaldehyde. Chloroacetaldehyde + NAD+ + H2O <=> Chloroacetic acid + NADH + H+ (R05286, EC 1.2.1.3). Catalysed by aldehyde dehydrogenase (NAD+): CLI_1188.
  Chloroacetic acid <=> Glycolate. Chloroacetic acid + H2O <=> Glycolate + Hydrochloric acid (R05287, EC 3.8.1.2). Catalysed by 2-haloacid dehalogenase: CLI_1108.
  Cobalt-precorrin 3 <=> Cobalt-precorrin 4. Cobalt-precorrin 3 + S-Adenosyl-L-methionine <=> Cobalt-precorrin 4 + S-Adenosyl-L-homocysteine (R05809, EC 2.1.1.131). Catalysed by precorrin-3B C17-methyltransferase / cobalt-factor III methyltransferase: cobJ.
  D-Sorbitol <=> Sorbitol 6-phosphate. Protein N(pi)-phospho-L-histidine + D-Sorbitol <=> Protein histidine + Sorbitol 6-phosphate (R05820, EC 2.7.1.198). Catalysed by glucitol/sorbitol PTS system EIIA component: CLI_3597; glucitol/sorbitol PTS system EIIB component: CLI_3598; glucitol/sorbitol PTS system EIIC component: CLI_3599.
  Sorbitol 6-phosphate <=> D-Fructose 6-phosphate. Sorbitol 6-phosphate + NAD+ <=> D-Fructose 6-phosphate + NADH + H+ (R07133, EC 1.1.1.140). Catalysed by sorbitol-6-phosphate 2-dehydrogenase: srlD (CLI_3596).
  L-Allothreonine <=> Glycine. L-Allothreonine <=> Glycine + Acetaldehyde (R06171, EC 4.1.2.48). Catalysed by threonine aldolase: CLI_2282.
  (R)-Lipoate <=> Lipoyl-AMP. ATP + (R)-Lipoate <=> Diphosphate + Lipoyl-AMP (R07770, EC 6.3.1.20). Catalysed by lipoate---protein ligase: CLI_0770, CLI_1712.
  Maltose 6'-phosphate <=> Maltose. Maltose 6'-phosphate + H2O <=> Maltose + Orthophosphate (R10486, EC 3.1.3.90). Catalysed by maltose 6'-phosphate phosphatase: CLI_1686.
  Propan-2-ol <=> Acetone. Acetone + NADPH + H+ <=> Propan-2-ol + NADP+ (R01550, EC 1.1.1.80). Catalysed by isopropanol dehydrogenase (NADP+): adh (CLI_2960).
  Propane-1,2-diol <=> Hydroxyacetone. Propane-1,2-diol + NAD+ <=> Hydroxyacetone + NADH + H+ (R10717, EC 1.1.1.6). Catalysed by glycerol dehydrogenase: dhaD, CLI_2065.
  (S)-2-Aminobutanoate <=> 2-Oxobutanoate. (S)-2-Aminobutanoate + 2-Oxoglutarate <=> 2-Oxobutanoate + L-Glutamate (R10991, EC 2.6.1.42). Catalysed by branched-chain amino acid aminotransferase: CLI_2806.
  (R)-Lipoate <=> Enzyme N6-(lipoyl)lysine. ATP + (R)-Lipoate + [Lipoyl-carrier protein]-L-lysine <=> Protein N6-(lipoyl)lysine + AMP + Diphosphate (R11143, EC 6.3.1.20). Catalysed by lipoate---protein ligase: CLI_0770, CLI_1712.
  Acyl-[acyl-carrier protein] <=> Acyl phosphate. Acyl-[acyl-carrier protein] + Orthophosphate <=> Acyl phosphate + Acyl-carrier protein (R12240, EC 2.3.1.274). Catalysed by phosphate acyltransferase: plsX (CLI_2513).
  (R)-(Indol-3-yl)lactate <=> Indolepyruvate. (R)-(Indol-3-yl)lactate + NAD+ <=> Indolepyruvate + NADH + H+ (R12256, EC 1.1.1.110). Catalysed by aromatic 2-oxoacid reductase: ldhA-2.
  (R)-Lipoate <=> Lipoylprotein. ATP + (R)-Lipoate + Glycine cleavage system H <=> Lipoylprotein + AMP + Diphosphate (R12433, EC 6.3.1.20). Catalysed by lipoate---protein ligase: CLI_0770, CLI_1712.
  Dihydrolipoate <=> Dihydrolipoyl-AMP. ATP + Dihydrolipoate <=> Dihydrolipoyl-AMP + Diphosphate (R12434). Catalysed by lipoate---protein ligase: CLI_0770, CLI_1712.
  Acyl-[acyl-carrier protein] + Malonyl-[acyl-carrier protein] <=> 3-Oxoacyl-[acyl-carrier protein] + CO2 + Acyl-carrier protein (R02768, EC 2.3.1.179). Catalysed by 3-oxoacyl-[acyl-carrier-protein] synthase II: fabF.

[Other genes on the map]
  CLI_2322: hypothetical protein [K02107]
  CLI_2696: putative V-type ATPase, G subunit [K02107]
  atpB (CLI_0205): ATP synthase F0, A subunit [K02108]
  atpF (CLI_0207): ATP synthase F0, B subunit [K02109]
  atpE (CLI_0206): ATP synthase F0, C subunit [K02110]
  atpA (CLI_0209): ATP synthase F1, alpha subunit [K02111; EC 7.1.2.2, 7.2.2.1]
  atpD (CLI_0211): ATP synthase F1, beta subunit [K02112; EC 7.1.2.2, 7.2.2.1]
  atpH (CLI_0208): ATP synthase F1, delta subunit [K02113]
  atpC (CLI_0212): ATP synthase F1, epsilon subunit [K02114]
  atpG (CLI_0210): ATP synthase F1, gamma subunit [K02115]
  CLI_2690: V-type ATPase, A subunit [K02117; EC 7.1.2.2, 7.2.2.1]
  CLI_2689: V-type ATPase, B subunit [K02118]
  CLI_2692: V-type ATPase, C subunit [K02119]
  CLI_2688: V-type ATPase, D subunit [K02120]
  CLI_2693: V-type ATPase, E subunit [K02121]
  CLI_2691: V-type ATPase, G subunit [K02122]
  CLI_2695: V-type ATPase, I subunit [K02123]
  CLI_2694: V-type ATPase, K subunit [K02124]
  nagB (CLI_2883): glucosamine-6-phosphate deaminase [K02564; EC 3.5.99.6]
  CLI_3567: penicillin-binding protein [K05364]
  CLI_3142: penicillin-binding protein, 1A family [K05366; EC 2.4.99.28, 3.4.16.4]
  CLI_3053: penicillin-binding protein [K05515; EC 3.4.16.4]
  CLI_1502: D-alanyl-D-alanine carboxypeptidase family protein [K07258; EC 3.4.16.4]
  dacB (CLI_1855): serine-type D-Ala-D-Ala carboxypeptidase [K07258; EC 3.4.16.4]
  dacF (CLI_1861): serine-type D-Ala-D-Ala carboxypeptidase [K07258; EC 3.4.16.4]
  CLI_3033: D-alanyl-D-alanine carboxypeptidase family protein [K07258; EC 3.4.16.4]
  CLI_0689: D-alanyl-D-alanine carboxypeptidase family protein [K07260; EC 3.4.17.14]
  CLI_1121: D-alanyl-D-alanine carboxypeptidase family protein [K07260; EC 3.4.17.14]
  CLI_1540: stage V sporulation protein D [K08384]

[Modules complete in this genome]
  Cysteine biosynthesis, serine => cysteine (M00021)
  Pyrimidine degradation, uracil => beta-alanine, thymine => 3-aminoisobutanoate (M00046)
  De novo pyrimidine biosynthesis, glutamine (+ PRPP) => UMP (M00051)
  GABA biosynthesis, eukaryotes, putrescine => GABA (M00135)
  C1-unit interconversion, prokaryotes (M00140)
  Citrate cycle, first carbon oxidation, oxaloacetate => 2-oxoglutarate (M00010)
  Glycolysis, core module involving three-carbon compounds (M00002)
  PRPP biosynthesis, ribose-5P => PRPP (M00005)
  Glycolysis (Embden-Meyerhof pathway), glucose => pyruvate (M00001)
  NAD biosynthesis, aspartate => quinolinate => NAD (M00115)
  Pantothenate biosynthesis, valine/L-aspartate => pantothenate (M00119)
  Pentose phosphate pathway, non-oxidative phase, fructose-6P => ribose-5P (M00007)
  Threonine biosynthesis, aspartate => homoserine => threonine (M00018)
  Coenzyme A biosynthesis, pantothenate => CoA (M00120)
  UDP-Glc biosynthesis, Glc => UDP-Glc (M00549)
  Glycine cleavage system (M00621)
  F-type ATPase, prokaryotes and chloroplasts (M00157)
  V/A-type ATPase, prokaryotes (M00159)
  Phosphate acetyltransferase-acetate kinase pathway, acetyl-CoA => acetate (M00579)
  Fatty acid biosynthesis, initiation (M00082)
  Fatty acid biosynthesis, elongation (M00083)
  Pyruvate oxidation, pyruvate => acetyl-CoA (M00307)
  Phosphatidylethanolamine (PE) biosynthesis, PA => PS => PE (M00093)
  Arginine biosynthesis, ornithine => arginine (M00844)
  Guanine ribonucleotide degradation, GMP => Urate (M00959)
  UDP-GlcNAc biosynthesis, prokaryotes, Fru-6P => UDP-GlcNAc (M00909)
  Adenine ribonucleotide degradation, AMP => Urate (M00958)
  Thiamine salvage pathway, HMP/HET => TMP (M00899)
  Cobalamin biosynthesis, anaerobic, uroporphyrinogen III => sirohydrochlorin => cobyrinate a,c-diamide (M00924)
  UDP-MurNAc biosynthesis, Fru-6P => UDP-MurNAc (M00995)
  UDP-Galf biosynthesis, UDP-Glc => UDP-Galf (M01004)

[Related pathways]
  Glycolysis / Gluconeogenesis; Citrate cycle (TCA cycle); Pentose phosphate pathway; Pentose and glucuronate interconversions; Fructose and mannose metabolism; Galactose metabolism; Ascorbate and aldarate metabolism; Fatty acid biosynthesis; Fatty acid degradation; Mycolic acid biosynthesis; Secondary bile acid biosynthesis; Oxidative phosphorylation; Arginine biosynthesis; Purine metabolism; Pyrimidine metabolism; Alanine, aspartate and glutamate metabolism; Glycine, serine and threonine metabolism; Monobactam biosynthesis; Cysteine and methionine metabolism; Valine, leucine and isoleucine degradation; Valine, leucine and isoleucine biosynthesis; Lysine biosynthesis; Lysine degradation; Arginine and proline metabolism; Histidine metabolism; Tyrosine metabolism; Phenylalanine metabolism; Benzoate degradation; Tryptophan metabolism; Phenylalanine, tyrosine and tryptophan biosynthesis; Novobiocin biosynthesis; beta-Alanine metabolism; Taurine and hypotaurine metabolism; Phosphonate and phosphinate metabolism; Selenocompound metabolism; Cyanoamino acid metabolism; D-Amino acid metabolism; Glutathione metabolism; Starch and sucrose metabolism; Amino sugar and nucleotide sugar metabolism; Streptomycin biosynthesis; Polyketide sugar unit biosynthesis; Acarbose and validamycin biosynthesis; O-Antigen nucleotide sugar biosynthesis; O-Antigen repeat unit biosynthesis; Exopolysaccharide biosynthesis; Peptidoglycan biosynthesis; Teichoic acid biosynthesis; Glycerolipid metabolism; Inositol phosphate metabolism; Glycerophospholipid metabolism; Sphingolipid metabolism; Pyruvate metabolism; Chloroalkane and chloroalkene degradation; Naphthalene degradation; Glyoxylate and dicarboxylate metabolism; Nitrotoluene degradation; Propanoate metabolism; Butanoate metabolism; One carbon pool by folate; Methane metabolism; Carbon fixation by Calvin cycle; Other carbon fixation pathways; Thiamine metabolism; Riboflavin metabolism; Vitamin B6 metabolism; Nicotinate and nicotinamide metabolism; Pantothenate and CoA biosynthesis; Biotin metabolism; Lipoic acid metabolism; Folate biosynthesis; Porphyrin metabolism; Terpenoid backbone biosynthesis; Nitrogen metabolism; Sulfur metabolism
